GCA_001077535.2 (dienerlab/2026_strain_course): D-mannose degradation I
Organism: an organism or community that the file does not name
32 reactions and 7 genes.

- Sucrose + Protein N-pros-phosphohistidine => 6-Phosphosucrose + Protein histidine in the cytosol. protein-Npi-phospho-L-histidine:sugar phosphotransferase (EC 2.7.1.191), encoded by CP011968_1_2981 or CP011968_1_3009 or CP011968_1_3030 or CP011968_1_3040 or CP011968_1_467 or CP011968_1_863.
- D-Mannose + Protein N-pros-phosphohistidine => D-mannose-6-phosphate + Protein histidine in the cytosol. Protein-N(pai)-phosphohistidine:sugar N(pai)-phosphotransferase (EC 2.7.1.191), encoded by CP011968_1_2981 or CP011968_1_3009 or CP011968_1_3030 or CP011968_1_3040 or CP011968_1_467 or CP011968_1_863.
- D-mannose-6-phosphate <=> D-fructose-6-phosphate in the cytosol. D-mannose-6-phosphate aldose-ketose-isomerase (EC 5.3.1.8), encoded by CP011968_1_2449.
- D-mannose-6-phosphate <=> 6-O-phosphonato-beta-D-fructofuranose in the cytosol. D-mannose-6-phosphate aldose-ketose-isomerase (EC 5.3.1.8), encoded by CP011968_1_2449.
- GLUM + Protein N-pros-phosphohistidine => D-Glucosamine phosphate + Protein histidine in the cytosol. Protein-N(pai)-phosphohistidine:sugar N(pai)-phosphotransferase (EC 2.7.1.191), encoded by CP011968_1_2981 or CP011968_1_3009 or CP011968_1_3030 or CP011968_1_3040 or CP011968_1_467 or CP011968_1_863.
- Protein N-pros-phosphohistidine + D-Mannitol => D-mannitol-1-phosphate + Protein histidine in the cytosol. Protein-N(pai)-phosphohistidine:sugar N(pai)-phosphotransferase (EC 2.7.1.191), encoded by CP011968_1_2981 or CP011968_1_3009 or CP011968_1_3030 or CP011968_1_3040 or CP011968_1_467 or CP011968_1_863.
- D-Glucose + Protein N-pros-phosphohistidine => D-glucose-6-phosphate + Protein histidine in the cytosol. Protein-N(pai)-phosphohistidine:sugar N(pai)-phosphotransferase (EC 2.7.1.191), encoded by CP011968_1_2981 or CP011968_1_3009 or CP011968_1_3030 or CP011968_1_3040 or CP011968_1_467 or CP011968_1_863.
- D-Fructose + Protein N-pros-phosphohistidine => D-fructose-1-phosphate + Protein histidine in the cytosol. Protein-N(pai)-phosphohistidine:sugar N(pai)-phosphotransferase (EC 2.7.1.191), encoded by CP011968_1_2981 or CP011968_1_3009 or CP011968_1_3030 or CP011968_1_3040 or CP011968_1_467 or CP011968_1_863.
- L-Sorbose + Protein N-pros-phosphohistidine => Protein histidine + L-Sorbose 1P in the cytosol. Protein-N(pai)-phosphohistidine:sugar N(pai)-phosphotransferase (EC 2.7.1.191), encoded by CP011968_1_2981 or CP011968_1_3009 or CP011968_1_3030 or CP011968_1_3040 or CP011968_1_467 or CP011968_1_863.
- Maltose + Protein N-pros-phosphohistidine => maltose-6-phosphate + Protein histidine in the cytosol. Protein-N(pai)-phosphohistidine:sugar N(pai)-phosphotransferase (EC 2.7.1.191), encoded by CP011968_1_2981 or CP011968_1_3009 or CP011968_1_3030 or CP011968_1_3040 or CP011968_1_467 or CP011968_1_863.
- LACT + Protein N-pros-phosphohistidine => Lactose-6-phosphate + Protein histidine in the cytosol. Protein-N(pai)-phosphohistidine:sugar N(pai)-phosphotransferase (EC 2.7.1.191), encoded by CP011968_1_2981 or CP011968_1_3009 or CP011968_1_3030 or CP011968_1_3040 or CP011968_1_467 or CP011968_1_863.
- Protein N-pros-phosphohistidine + Salicin => Salicin-6P + Protein histidine in the cytosol. Protein-N(pai)-phosphohistidine:sugar N(pai)-phosphotransferase (EC 2.7.1.191), encoded by CP011968_1_2981 or CP011968_1_3009 or CP011968_1_3030 or CP011968_1_3040 or CP011968_1_467 or CP011968_1_863.
- Protein N-pros-phosphohistidine + Ursin => Protein histidine + Arbutin-6P in the cytosol. Protein-N(pai)-phosphohistidine:sugar N(pai)-phosphotransferase (EC 2.7.1.191), encoded by CP011968_1_2981 or CP011968_1_3009 or CP011968_1_3030 or CP011968_1_3040 or CP011968_1_467 or CP011968_1_863.
- N-Acetyl-D-glucosamine + Protein N-pros-phosphohistidine => N-Acetyl-D-glucosamine 6-phosphate + Protein histidine in the cytosol. Protein-N(pai)-phosphohistidine:sugar N(pai)-phosphotransferase (EC 2.7.1.191), encoded by CP011968_1_2981 or CP011968_1_3009 or CP011968_1_3030 or CP011968_1_3040 or CP011968_1_467 or CP011968_1_863.
- Protein N-pros-phosphohistidine + Dulcose => Galactitol 1-phosphate + Protein histidine in the cytosol. Protein-N(pai)-phosphohistidine:sugar N(pai)-phosphotransferase (EC 2.7.1.191), encoded by CP011968_1_2981 or CP011968_1_3009 or CP011968_1_3030 or CP011968_1_3040 or CP011968_1_467 or CP011968_1_863.
- Sorbitol + Protein N-pros-phosphohistidine => Sorbitol 6-phosphate + Protein histidine in the cytosol. Protein-N(pai)-phosphohistidine:sugar N(pai)-phosphotransferase (EC 2.7.1.191), encoded by CP011968_1_2981 or CP011968_1_3009 or CP011968_1_3030 or CP011968_1_3040 or CP011968_1_467 or CP011968_1_863.
- Protein N-pros-phosphohistidine + L-Ascorbate => Protein histidine + L-Ascorbate 6-phosphate in the cytosol. rxn07486 (EC 2.7.1.191), encoded by CP011968_1_2981 or CP011968_1_3009 or CP011968_1_3030 or CP011968_1_3040 or CP011968_1_467 or CP011968_1_863.
- H+ + Protein N-pros-phosphohistidine + N-Acetyl-D-chondrosamine => N-Acetyl-D-galactosamine 6-phosphate + Protein histidine in the cytosol. Protein-N(pai)-phosphohistidine:N-Acetyl-D-galactosamine N(pai)-phosphotransferase (EC 2.7.1.191), encoded by CP011968_1_2981 or CP011968_1_3009 or CP011968_1_3030 or CP011968_1_3040 or CP011968_1_467 or CP011968_1_863.
- H+ + Protein N-pros-phosphohistidine + D-Chondrosamine => D-Galactosamine 6-phosphate + Protein histidine in the cytosol. Protein-N(pai)-phosphohistidine:D-Galactosamine N(pai)-phosphotransferase (EC 2.7.1.191), encoded by CP011968_1_2981 or CP011968_1_3009 or CP011968_1_3030 or CP011968_1_3040 or CP011968_1_467 or CP011968_1_863.
- TRHL + Protein N-pros-phosphohistidine => Trehalose 6-phosphate + Protein histidine in the cytosol. rxn11965 (EC 2.7.1.191), encoded by CP011968_1_2981 or CP011968_1_3009 or CP011968_1_3030 or CP011968_1_3040 or CP011968_1_467 or CP011968_1_863.
- H+ + Protein N-pros-phosphohistidine + N-Acetylmuramate => Protein histidine + MurNAc 6-phosphate in the cytosol. Protein-N(pai)-phosphohistidine:sugar N(pai)-phosphotransferase (EC 2.7.1.191), encoded by CP011968_1_2981 or CP011968_1_3009 or CP011968_1_3030 or CP011968_1_3040 or CP011968_1_467 or CP011968_1_863.
- Protein N-pros-phosphohistidine + ALPHA-D-MANNOSE => D-mannose-6-phosphate + Protein histidine in the cytosol. Protein-N(pai)-phosphohistidine:sugar N(pai)-phosphotransferase (EC 2.7.1.191), encoded by CP011968_1_2981 or CP011968_1_3009 or CP011968_1_3030 or CP011968_1_3040 or CP011968_1_467 or CP011968_1_863.
- Protein N-pros-phosphohistidine + beta-D-Mannose => D-mannose-6-phosphate + Protein histidine in the cytosol. Protein-N(pai)-phosphohistidine:sugar N(pai)-phosphotransferase (EC 2.7.1.191), encoded by CP011968_1_2981 or CP011968_1_3009 or CP011968_1_3030 or CP011968_1_3040 or CP011968_1_467 or CP011968_1_863.
- Protein N-pros-phosphohistidine + beta-D-Glucosamine => D-Glucosamine phosphate + Protein histidine in the cytosol. Protein-N(pai)-phosphohistidine:sugar N(pai)-phosphotransferase (EC 2.7.1.191), encoded by CP011968_1_2981 or CP011968_1_3009 or CP011968_1_3030 or CP011968_1_3040 or CP011968_1_467 or CP011968_1_863.
- Protein N-pros-phosphohistidine + ALPHA-D-GLUCOSE => Protein histidine + 6-O-phosphonato-alpha-D-glucopyranose in the cytosol. Protein-N(pai)-phosphohistidine:sugar N(pai)-phosphotransferase (EC 2.7.1.191), encoded by CP011968_1_2981 or CP011968_1_3009 or CP011968_1_3030 or CP011968_1_3040 or CP011968_1_467 or CP011968_1_863.
- Protein N-pros-phosphohistidine + alpha-Maltose => maltose-6-phosphate + Protein histidine in the cytosol. Protein-N(pai)-phosphohistidine:sugar N(pai)-phosphotransferase (EC 2.7.1.191), encoded by CP011968_1_2981 or CP011968_1_3009 or CP011968_1_3030 or CP011968_1_3040 or CP011968_1_467 or CP011968_1_863.
- Protein N-pros-phosphohistidine + beta-Maltose => maltose-6-phosphate + Protein histidine in the cytosol. Protein-N(pai)-phosphohistidine:sugar N(pai)-phosphotransferase (EC 2.7.1.191), encoded by CP011968_1_2981 or CP011968_1_3009 or CP011968_1_3030 or CP011968_1_3040 or CP011968_1_467 or CP011968_1_863.
- Protein N-pros-phosphohistidine + beta-Lactose => Lactose-6-phosphate + Protein histidine in the cytosol. Protein-N(pai)-phosphohistidine:sugar N(pai)-phosphotransferase (EC 2.7.1.191), encoded by CP011968_1_2981 or CP011968_1_3009 or CP011968_1_3030 or CP011968_1_3040 or CP011968_1_467 or CP011968_1_863.
- Protein N-pros-phosphohistidine + N-Acetyl-beta-D-glucosamine => N-Acetyl-D-glucosamine 6-phosphate + Protein histidine in the cytosol. Protein-N(pai)-phosphohistidine:sugar N(pai)-phosphotransferase (EC 2.7.1.191), encoded by CP011968_1_2981 or CP011968_1_3009 or CP011968_1_3030 or CP011968_1_3040 or CP011968_1_467 or CP011968_1_863.
- H+ + Protein N-pros-phosphohistidine + N-Acetyl-beta-D-galactosamine => N-Acetyl-D-galactosamine 6-phosphate + Protein histidine in the cytosol. Protein-N(pai)-phosphohistidine:N-Acetyl-D-galactosamine N(pai)-phosphotransferase (EC 2.7.1.191), encoded by CP011968_1_2981 or CP011968_1_3009 or CP011968_1_3030 or CP011968_1_3040 or CP011968_1_467 or CP011968_1_863.
- Protein N-pros-phosphohistidine + N-Acetylmuramate => Protein histidine + 2-acetamido-3-O-[(1R)-1-carboxylatoethyl]-2-deoxy-6-O-phosphonato-beta-D-glucopyranose in the cytosol. Protein-N(pai)-phosphohistidine:sugar N(pai)-phosphotransferase (EC 2.7.1.191), encoded by CP011968_1_2981 or CP011968_1_3009 or CP011968_1_3030 or CP011968_1_3040 or CP011968_1_467 or CP011968_1_863.
- L-Fucose + Protein N-pros-phosphohistidine => Protein histidine + L-Fucose 1-phosphate in the cytosol. R08860 (EC 2.7.1.191), encoded by CP011968_1_2981 or CP011968_1_3009 or CP011968_1_3030 or CP011968_1_3040 or CP011968_1_467 or CP011968_1_863.